Pathway: Peptidoglycan biosynthesis - Hymenobacter sp. BT18
KEGG pathway hrs00550
Organism: Hymenobacter sp. BT18 (Prokaryotes > Bacteria > Bacteroidota > Hymenobacter)
The steps and any description are KEGG's general ones. This genome's genes are matched to them by orthology.
Class: Metabolism > Glycan biosynthesis and metabolism

Peptidoglycan is a macromolecule made of long aminosugar strands cross-linked by short peptides. It forms the cell wall in bacteria surrounding the cytoplasmic membrane. The glycan strands are typically comprised of repeating N-acetylglucosamine (GlcNAc) and N-acetylmuramic acid (MurNAc) disaccharides. Each MurNAc is linked to a peptide of three to five amino acid residues. Disaccharide subunits are first assembled on the cytoplasmic side of the bacterial membrane on a polyisoprenoid anchor (lipid I and II). Polymerization of disaccharide subunits by transglycosylases and cross-linking of glycan strands by transpeptidases occur on the other side of the membrane. Bacterial cell wall biosynthesis inhibitors form a major class of antibiotics.

Reactions:
* UDP-N-acetyl-alpha-D-glucosamine => UDP-N-acetyl-3-(1-carboxyvinyl)-D-glucosamine. Phosphoenolpyruvate + UDP-N-acetyl-alpha-D-glucosamine <=> UDP-N-acetyl-3-(1-carboxyvinyl)-D-glucosamine + Orthophosphate (R00660, EC 2.5.1.7). Catalysed by UDP-N-acetylglucosamine 1-carboxyvinyltransferase: murA (HER32_18830).
* UDP-N-acetyl-3-(1-carboxyvinyl)-D-glucosamine => UDP-N-acetylmuramate. UDP-N-acetylmuramate + NAD+ <=> UDP-N-acetyl-3-(1-carboxyvinyl)-D-glucosamine + NADH + H+ (R03191, EC 1.3.1.98). Catalysed by UDP-N-acetylmuramate dehydrogenase: murB (HER32_02335).
* UDP-N-acetylmuramate => UDP-N-acetylmuramoyl-L-alanine. ATP + UDP-N-acetylmuramate + L-Alanine <=> ADP + Orthophosphate + UDP-N-acetylmuramoyl-L-alanine (R03193, EC 6.3.2.8). Catalysed by UDP-N-acetylmuramate--alanine ligase: HER32_17045.
* UDP-N-acetylmuramoyl-L-alanine => UDP-N-acetylmuramoyl-L-alanyl-D-glutamate. ATP + UDP-N-acetylmuramoyl-L-alanine + D-Glutamate <=> ADP + Orthophosphate + UDP-N-acetylmuramoyl-L-alanyl-D-glutamate (R02783, EC 6.3.2.9). Catalysed by UDP-N-acetylmuramoylalanine--D-glutamate ligase: murD (HER32_17030).
* UDP-N-acetylmuramoyl-L-alanyl-gamma-D-glutamyl-L-lysine + D-Alanyl-D-alanine => UDPMurNAc(oyl-L-Ala-D-gamma-Glu-L-Lys-D-Ala-D-Ala). ATP + UDP-N-acetylmuramoyl-L-alanyl-gamma-D-glutamyl-L-lysine + D-Alanyl-D-alanine <=> ADP + Orthophosphate + UDPMurNAc(oyl-L-Ala-D-gamma-Glu-L-Lys-D-Ala-D-Ala) (R04573, EC 6.3.2.10). Catalysed by Alr-MurF fusion protein: HER32_12720; UDP-N-acetylmuramoyl-tripeptide--D-alanyl-D-alanine ligase: HER32_12130.
* UDPMurNAc(oyl-L-Ala-D-gamma-Glu-L-Lys-D-Ala-D-Ala) + di-trans,poly-cis-Undecaprenyl phosphate => MurAc(oyl-L-Ala-D-gamma-Glu-L-Lys-D-Ala-D-Ala)-diphospho-undecaprenol. UDPMurNAc(oyl-L-Ala-D-gamma-Glu-L-Lys-D-Ala-D-Ala) + di-trans,poly-cis-Undecaprenyl phosphate <=> UMP + MurAc(oyl-L-Ala-D-gamma-Glu-L-Lys-D-Ala-D-Ala)-diphospho-undecaprenol (R05629, EC 2.7.8.13). Catalysed by phospho-N-acetylmuramoyl-pentapeptide-transferase: HER32_17025.
* MurAc(oyl-L-Ala-D-gamma-Glu-L-Lys-D-Ala-D-Ala)-diphospho-undecaprenol => Undecaprenyl-diphospho-N-acetylmuramoyl-(N-acetylglucosamine)-L-alanyl-gamma-D-glutamyl-L-lysyl-D-alanyl-D-alanine. MurAc(oyl-L-Ala-D-gamma-Glu-L-Lys-D-Ala-D-Ala)-diphospho-undecaprenol + UDP-N-acetyl-alpha-D-glucosamine <=> Undecaprenyl-diphospho-N-acetylmuramoyl-(N-acetylglucosamine)-L-alanyl-gamma-D-glutamyl-L-lysyl-D-alanyl-D-alanine + UDP (R05662, EC 2.4.1.227). Catalysed by UDP-N-acetylglucosamine--N-acetylmuramyl-(pentapeptide) pyrophosphoryl-undecaprenol N-acetylglucosamine transferase: murG (HER32_17040).
* UDP-N-acetylmuramoyl-L-alanyl-D-glutamate => UDP-N-acetylmuramoyl-L-alanyl-gamma-D-glutamyl-meso-2,6-diaminopimelate. ATP + UDP-N-acetylmuramoyl-L-alanyl-D-glutamate + meso-2,6-Diaminoheptanedioate <=> ADP + Orthophosphate + UDP-N-acetylmuramoyl-L-alanyl-gamma-D-glutamyl-meso-2,6-diaminopimelate (R02788, EC 6.3.2.13). Catalysed by UDP-N-acetylmuramoyl-L-alanyl-D-glutamate--2,6-diaminopimelate ligase: HER32_17020.
* UDP-N-acetylmuramoyl-L-alanyl-gamma-D-glutamyl-meso-2,6-diaminopimelate + D-Alanyl-D-alanine => UDP-N-acetylmuramoyl-L-alanyl-D-glutamyl-6-carboxy-L-lysyl-D-alanyl-D-alanine. ATP + UDP-N-acetylmuramoyl-L-alanyl-gamma-D-glutamyl-meso-2,6-diaminopimelate + D-Alanyl-D-alanine <=> ADP + Orthophosphate + UDP-N-acetylmuramoyl-L-alanyl-D-glutamyl-6-carboxy-L-lysyl-D-alanyl-D-alanine (R04617, EC 6.3.2.10). Catalysed by Alr-MurF fusion protein: HER32_12720; UDP-N-acetylmuramoyl-tripeptide--D-alanyl-D-alanine ligase: HER32_12130.
* UDP-N-acetylmuramoyl-L-alanyl-D-glutamyl-6-carboxy-L-lysyl-D-alanyl-D-alanine + di-trans,poly-cis-Undecaprenyl phosphate => Undecaprenyl-diphospho-N-acetylmuramoyl-L-alanyl-D-glutamyl-meso-2,6-diaminopimeloyl-D-alanyl-D-alanine. UDP-N-acetylmuramoyl-L-alanyl-D-glutamyl-6-carboxy-L-lysyl-D-alanyl-D-alanine + di-trans,poly-cis-Undecaprenyl phosphate <=> UMP + Undecaprenyl-diphospho-N-acetylmuramoyl-L-alanyl-D-glutamyl-meso-2,6-diaminopimeloyl-D-alanyl-D-alanine (R05630, EC 2.7.8.13). Catalysed by phospho-N-acetylmuramoyl-pentapeptide-transferase: HER32_17025.
* Undecaprenyl-diphospho-N-acetylmuramoyl-L-alanyl-D-glutamyl-meso-2,6-diaminopimeloyl-D-alanyl-D-alanine => Undecaprenyl-diphospho-N-acetylmuramoyl-(N-acetylglucosamine)-L-alanyl-D-glutamyl-meso-2,6-diaminopimeloyl-D-alanyl-D-alanine. Undecaprenyl-diphospho-N-acetylmuramoyl-L-alanyl-D-glutamyl-meso-2,6-diaminopimeloyl-D-alanyl-D-alanine + UDP-N-acetyl-alpha-D-glucosamine <=> Undecaprenyl-diphospho-N-acetylmuramoyl-(N-acetylglucosamine)-L-alanyl-D-glutamyl-meso-2,6-diaminopimeloyl-D-alanyl-D-alanine + UDP (R05032, EC 2.4.1.227). Catalysed by UDP-N-acetylglucosamine--N-acetylmuramyl-(pentapeptide) pyrophosphoryl-undecaprenol N-acetylglucosamine transferase: murG.
* UDP-N-acetyl-3-(1-carboxyvinyl)-D-glucosamine => UDP-N-acetylmuramate. UDP-N-acetylmuramate + NADP+ <=> UDP-N-acetyl-3-(1-carboxyvinyl)-D-glucosamine + NADPH + H+ (R03192, EC 1.3.1.98). Catalysed by UDP-N-acetylmuramate dehydrogenase: murB.
* D-Alanine <=> D-Alanyl-D-alanine. ATP + 2 D-Alanine <=> ADP + Orthophosphate + D-Alanyl-D-alanine (R01150, EC 6.3.2.4). Catalysed by D-alanine-D-alanine ligase: HER32_17625.
* trans,trans-Farnesyl diphosphate => di-trans,poly-cis-Undecaprenyl diphosphate. trans,trans-Farnesyl diphosphate + 8 Isopentenyl diphosphate <=> di-trans,poly-cis-Undecaprenyl diphosphate + 8 Diphosphate (R06447, EC 2.5.1.31). Catalysed by undecaprenyl diphosphate synthase: HER32_12830.
* di-trans,poly-cis-Undecaprenyl diphosphate => di-trans,poly-cis-Undecaprenyl phosphate. di-trans,poly-cis-Undecaprenyl diphosphate + H2O <=> di-trans,poly-cis-Undecaprenyl phosphate + Orthophosphate (R05627, EC 3.6.1.27). Catalysed by undecaprenyl-diphosphatase: HER32_05435; undecaprenyl-diphosphatase: HER32_00920.

Other genes on the map:
* mtgA (HER32_00075): monofunctional biosynthetic peptidoglycan transglycosylase [K03814; EC 2.4.99.28]
* HER32_12475: penicillin-binding protein [K05366; EC 2.4.99.28, 3.4.16.4]
* HER32_06245: penicillin-binding protein [K05366; EC 2.4.99.28, 3.4.16.4]
* pbpC (HER32_14770): penicillin-binding protein 1C [K05367; EC 2.4.99.28]
* mrdA (HER32_13555): penicillin-binding protein 2 [K05515; EC 3.4.16.4]
* HER32_20005: peptidoglycan glycosyltransferase [K05515; EC 3.4.16.4]
* HER32_17015: transpeptidase family protein [K03587; EC 3.4.16.4]
* HER32_05255: hypothetical protein [K07259; EC 3.4.16.4, 3.4.21.-]
